A KEGG organism pathway
Organism: Citrobacter amalonaticus Y19 (Prokaryotes > Bacteria > Enterobacteria > Citrobacter) (part 2 of 3)
Genes are placed on KEGG's reference pathway by orthology. The organism may not use every step.

Reaction sequence 14:
2) 3-Methyl-2-oxobutanoic acid <=> 2-Dehydropantoate. 5,10-Methylenetetrahydrofolate + 3-Methyl-2-oxobutanoic acid + H2O <=> Tetrahydrofolate + 2-Dehydropantoate (R01226, EC 2.1.2.11). Catalysed by 3-methyl-2-oxobutanoate hydroxymethyltransferase: panB (F384_00750).
3) 2-Dehydropantoate <=> (R)-Pantoate. (R)-Pantoate + NADP+ <=> 2-Dehydropantoate + NADPH + H+ (R02472, EC 1.1.1.169). Catalysed by 2-dehydropantoate 2-reductase: F384_01870.
4) New starting compound: L-Aspartate <=> beta-Alanine. L-Aspartate <=> beta-Alanine + CO2 (R00489, EC 4.1.1.11). Catalysed by aspartate 1-decarboxylase: F384_00740.
5) (R)-Pantoate + beta-Alanine <=> Pantothenate. ATP + (R)-Pantoate + beta-Alanine <=> AMP + Diphosphate + Pantothenate (R02473, EC 6.3.2.1). Catalysed by pantoate--beta-alanine ligase: panC (F384_00745).

Reaction sequence 15:
1) 3-Methyl-2-oxobutanoic acid + Acetyl-CoA <=> alpha-Isopropylmalate. alpha-Isopropylmalate + CoA <=> Acetyl-CoA + 3-Methyl-2-oxobutanoic acid + H2O (R01213, EC 2.3.3.13). Catalysed by 2-isopropylmalate synthase: F384_00385.
2) alpha-Isopropylmalate <=> (2R,3S)-3-Isopropylmalate. alpha-Isopropylmalate <=> 2-Isopropylmaleate + H2O (R03968, EC 4.2.1.33). Catalysed by 3-isopropylmalate/(R)-2-methylmalate dehydratase large subunit: F384_00375; 3-isopropylmalate/(R)-2-methylmalate dehydratase small subunit: leuD (F384_00370). Then: (2R,3S)-3-Isopropylmalate <=> 2-Isopropylmaleate + H2O (R04001, EC 4.2.1.33). Catalysed by 3-isopropylmalate/(R)-2-methylmalate dehydratase large subunit: F384_00375; 3-isopropylmalate/(R)-2-methylmalate dehydratase small subunit: leuD.
3) (2R,3S)-3-Isopropylmalate => 4-Methyl-2-oxopentanoate. (2R,3S)-3-Isopropylmalate + NAD+ <=> (2S)-2-Isopropyl-3-oxosuccinate + NADH + H+ (R04426, EC 1.1.1.85). Catalysed by 3-isopropylmalate dehydrogenase: F384_00380. Then: 4-Methyl-2-oxopentanoate + CO2 <=> (2S)-2-Isopropyl-3-oxosuccinate (R01652). Non-enzymatic.

Reaction sequence 16:
1) Chorismate <=> Prephenate (R01715, EC 5.4.99.5). Catalysed by chorismate mutase / prephenate dehydratase: pheA (F384_14245); chorismate mutase / prephenate dehydrogenase: tyrA (F384_14250).
2) Prephenate <=> Phenylpyruvate. Prephenate <=> Phenylpyruvate + H2O + CO2 (R01373, EC 4.2.1.51). Catalysed by chorismate mutase / prephenate dehydratase: pheA.
3) Phenylpyruvate <=> L-Phenylalanine. L-Phenylalanine + 2-Oxoglutarate <=> Phenylpyruvate + L-Glutamate (R00694, EC 2.6.1.1, 2.6.1.57, 2.6.1.9). Catalysed by aspartate aminotransferase: F384_04460; histidinol-phosphate aminotransferase: F384_10890; aromatic-amino-acid transaminase: F384_22355.

Reaction sequence 17:
1) L-Serine <=> O-Acetyl-L-serine. L-Serine + Acetyl-CoA <=> O-Acetyl-L-serine + CoA (R00586, EC 2.3.1.30). Catalysed by serine O-acetyltransferase: cysE (F384_19500).
2) O-Acetyl-L-serine + Hydrogen sulfide <=> L-Cysteine. O-Acetyl-L-serine + Hydrogen sulfide <=> L-Cysteine + Acetate (R00897, EC 2.5.1.47). Catalysed by cysteine synthase: F384_01980, F384_13410.

Reaction sequence 18 (genes listed for only part of it):
1) Dimethylallyl diphosphate + Isopentenyl diphosphate <=> Geranyl diphosphate. Dimethylallyl diphosphate + Isopentenyl diphosphate <=> Diphosphate + Geranyl diphosphate (R01658, EC 2.5.1.1). Catalysed by farnesyl diphosphate synthase: F384_01830.
2) Geranyl diphosphate + Isopentenyl diphosphate <=> trans,trans-Farnesyl diphosphate. Geranyl diphosphate + Isopentenyl diphosphate <=> Diphosphate + trans,trans-Farnesyl diphosphate (R02003, EC 2.5.1.10). Catalysed by farnesyl diphosphate synthase: F384_01830.
3) trans,trans-Farnesyl diphosphate + Isopentenyl diphosphate <=> Geranylgeranyl diphosphate. Reaction R02061. No gene is listed for this step.

Reaction sequence 19 (genes listed for only part of it):
1) L-Aspartate <=> 4-Phospho-L-aspartate. Reaction R00480 (F384_22215, thrA, metL), as in step 1 of reaction sequence 13.
2) 4-Phospho-L-aspartate <=> L-Aspartate 4-semialdehyde. Reaction R02291 (F384_18660), as in step 2 of reaction sequence 13.
3) L-Aspartate 4-semialdehyde <=> (2S,4S)-4-Hydroxy-2,3,4,5-tetrahydrodipicolinate. L-Aspartate 4-semialdehyde + Pyruvate <=> (2S,4S)-4-Hydroxy-2,3,4,5-tetrahydrodipicolinate + H2O (R10147, EC 4.3.3.7). Catalysed by 4-hydroxy-tetrahydrodipicolinate synthase: F384_13685.
4) (2S,4S)-4-Hydroxy-2,3,4,5-tetrahydrodipicolinate <=> 2,3,4,5-Tetrahydrodipicolinate. 2,3,4,5-Tetrahydrodipicolinate + NAD+ + H2O <=> (2S,4S)-4-Hydroxy-2,3,4,5-tetrahydrodipicolinate + NADH + H+ (R04198, EC 1.17.1.8). Catalysed by 4-hydroxy-tetrahydrodipicolinate reductase: F384_00165. Alternatively: 2,3,4,5-Tetrahydrodipicolinate + NADP+ + H2O <=> (2S,4S)-4-Hydroxy-2,3,4,5-tetrahydrodipicolinate + NADPH + H+ (R04199, EC 1.17.1.8). Catalysed by 4-hydroxy-tetrahydrodipicolinate reductase: F384_00165.
5) 2,3,4,5-Tetrahydrodipicolinate <=> LL-2,6-Diaminoheptanedioate. Reaction R07613. No gene is listed for this step.
6) LL-2,6-Diaminoheptanedioate <=> meso-2,6-Diaminoheptanedioate (R02735, EC 5.1.1.7). Catalysed by diaminopimelate epimerase: dapF (F384_20670).
7) meso-2,6-Diaminoheptanedioate <=> L-Lysine. meso-2,6-Diaminoheptanedioate <=> L-Lysine + CO2 (R00451, EC 4.1.1.20). Catalysed by diaminopimelate decarboxylase: F384_15385.

Reaction sequence 20 (genes listed for only part of it):
1) Ammonia <=> L-Glutamine. ATP + L-Glutamate + Ammonia <=> ADP + Orthophosphate + L-Glutamine (R00253, EC 6.3.1.2). Catalysed by glutamine synthetase: glnA (F384_20950).
2) L-Glutamine <=> Carbamoyl phosphate. 2 ATP + L-Glutamine + HCO3- + H2O <=> 2 ADP + Orthophosphate + L-Glutamate + Carbamoyl phosphate (R00575, EC 6.3.5.5). Catalysed by carbamoyl-phosphate synthase large subunit: carB (F384_00175); carbamoyl-phosphate synthase small subunit: F384_00170.
3) Carbamoyl phosphate <=> L-Citrulline. Carbamoyl phosphate + L-Ornithine <=> Orthophosphate + L-Citrulline (R01398, EC 2.1.3.3). Catalysed by ornithine carbamoyltransferase: F384_24515, F384_24545.
4) L-Citrulline <=> N-(L-Arginino)succinate. ATP + L-Citrulline + L-Aspartate <=> AMP + Diphosphate + N-(L-Arginino)succinate (R01954, EC 6.3.4.5). Catalysed by argininosuccinate synthase: F384_17420.
5) N-(L-Arginino)succinate <=> L-Arginine. N-(L-Arginino)succinate <=> Fumarate + L-Arginine (R01086, EC 4.3.2.1). Catalysed by argininosuccinate lyase: F384_21760.
6) L-Arginine <=> CO2 + Ammonia. Reaction R13308. No gene is listed for this step.

Reaction sequence 21 (genes listed for only part of it):
1) D-Glucose 1-phosphate <=> ADP-glucose. ATP + D-Glucose 1-phosphate <=> Diphosphate + ADP-glucose (R00948, EC 2.7.7.27). Catalysed by glucose-1-phosphate adenylyltransferase: glgC (F384_18645).
2) ADP-glucose <=> Amylose. ADP-glucose + Amylose <=> ADP + Amylose (R02421, EC 2.4.1.21). Catalysed by starch synthase: glgA (F384_18640).
3) Amylose <=> Starch (R02110, EC 2.4.1.18). Catalysed by 1,4-alpha-glucan branching enzyme: F384_18655.
4) Starch <=> Maltodextrin. Reaction R11261. No gene is listed for this step.
5) Maltodextrin <=> 1-alpha-D-[(1->4)-alpha-D-Glucosyl](n-1)-alpha-D-glucopyranoside. Reaction R01824. No gene is listed for this step.
6) 1-alpha-D-[(1->4)-alpha-D-Glucosyl](n-1)-alpha-D-glucopyranoside <=> alpha,alpha-Trehalose. Reaction R11256. No gene is listed for this step.

Reaction sequence 22 (genes listed for only part of it):
1) D-Glucose 1-phosphate <=> dTDP-glucose. dTTP + D-Glucose 1-phosphate <=> Diphosphate + dTDP-glucose (R02328, EC 2.7.7.24). Catalysed by glucose-1-phosphate thymidylyltransferase: F384_20575.
2) dTDP-glucose <=> dTDP-4-oxo-6-deoxy-D-glucose. dTDP-glucose <=> dTDP-4-oxo-6-deoxy-D-glucose + H2O (R06513, EC 4.2.1.46). Catalysed by dTDP-glucose 4,6-dehydratase: F384_20570.
3) dTDP-4-oxo-6-deoxy-D-glucose <=> dTDP-4-dehydro-beta-L-rhamnose. Reaction R06514. No gene is listed for this step.
4) dTDP-4-dehydro-beta-L-rhamnose <=> dTDP-L-rhamnose. dTDP-L-rhamnose + NADP+ <=> dTDP-4-dehydro-beta-L-rhamnose + NADPH + H+ (R02777, EC 1.1.1.133). Catalysed by dTDP-4-dehydrorhamnose reductase: F384_10950.

Further reactions:
- 3-Oxo-OPC8-CoA <=> OPC6-CoA. OPC6-CoA + Acetyl-CoA <=> CoA + 3-Oxo-OPC8-CoA (R07891, EC 2.3.1.16). Catalysed by acetyl-CoA acyltransferase: fadI (F384_12490), fadA (F384_20825).
- 3-Oxo-OPC6-CoA <=> OPC4-CoA. OPC4-CoA + Acetyl-CoA <=> CoA + 3-Oxo-OPC6-CoA (R07895, EC 2.3.1.16). Catalysed by acetyl-CoA acyltransferase: fadI, fadA.
- 3-Oxo-OPC4-CoA <=> (+)-7-Isojasmonic acid CoA. (+)-7-Isojasmonic acid CoA + Acetyl-CoA <=> CoA + 3-Oxo-OPC4-CoA (R07899, EC 2.3.1.16). Catalysed by acetyl-CoA acyltransferase: fadI, fadA.
- Acetyl-CoA <=> Acetoacetyl-CoA. 2 Acetyl-CoA <=> CoA + Acetoacetyl-CoA (R00238, EC 2.3.1.16, 2.3.1.9). Catalysed by acetyl-CoA C-acetyltransferase: F384_11935, F384_15415, F384_18585; acetyl-CoA acyltransferase: fadI, fadA.
- trans-Anhydromevalonate 5-phosphate <=> Isopentenyl phosphate. trans-Anhydromevalonate 5-phosphate <=> Isopentenyl phosphate + CO2 (R12895, EC 4.1.1.126). Catalysed by flavin prenyltransferase: F384_12360, F384_14915.
- 2-Phosphoglycolate <=> Glycolate. 2-Phosphoglycolate + H2O <=> Glycolate + Orthophosphate (R01334, EC 3.1.3.18). Catalysed by phosphoglycolate phosphatase: F384_18395.
- Glycine <=> L-Serine. 5,10-Methylenetetrahydrofolate + Glycine + H2O <=> Tetrahydrofolate + L-Serine (R00945, EC 2.1.2.1). Catalysed by glycine hydroxymethyltransferase: F384_14000.
- Hydroxypyruvate <=> D-Glycerate. D-Glycerate + NAD+ <=> Hydroxypyruvate + NADH + H+ (R01388, EC 1.1.1.81). Catalysed by glyoxylate/hydroxypyruvate/2-ketogluconate reductase: F384_19280; glyoxylate/hydroxypyruvate reductase: ghrA (F384_05125).
- Hydroxypyruvate <=> D-Glycerate. D-Glycerate + NADP+ <=> Hydroxypyruvate + NADPH + H+ (R01392, EC 1.1.1.79, 1.1.1.81). Catalysed by glyoxylate/hydroxypyruvate/2-ketogluconate reductase: F384_19280; glyoxylate/hydroxypyruvate reductase: ghrA.
- Glycine <=> Ammonia. Glycine + Tetrahydrofolate + NAD+ <=> 5,10-Methylenetetrahydrofolate + Ammonia + CO2 + NADH + H+ (R01221, EC 1.4.1.27). Catalysed by glycine cleavage system P protein (glycine dehydrogenase): F384_15995; dihydrolipoyl dehydrogenase: F384_00585; glycine cleavage system T protein (aminomethyltransferase): gcvT (F384_16005); glycine cleavage system H protein: F384_16000.
- 3,4-Dihydroxy-L-phenylalanine <=> 4,5-seco-Dopa. 3,4-Dihydroxy-L-phenylalanine + Oxygen <=> 4,5-seco-Dopa (R08836, EC 1.13.11.-). Catalysed by 4,5-DOPA dioxygenase extradiol: F384_25045.
- D-Fructose 6-phosphate <=> D-Mannose 6-phosphate. D-Mannose 6-phosphate <=> D-Fructose 6-phosphate (R00772, EC 5.3.1.8). Catalysed by mannose-6-phosphate isomerase: F384_06625.
- D-Mannose 6-phosphate <=> D-Mannose 1-phosphate (R01818, EC 5.4.2.8). Catalysed by phosphomannomutase: F384_11020.
- D-Mannose 1-phosphate <=> GDP-mannose. GTP + D-Mannose 1-phosphate <=> Diphosphate + GDP-mannose (R00885, EC 2.7.7.13). Catalysed by mannose-1-phosphate guanylyltransferase: cpsB (F384_11025).
- Anthraniloyl-CoA <=> 2-Methylquinolin-4-ol. Anthraniloyl-CoA + 2 Malonyl-CoA <=> 2-Methylquinolin-4-ol + 3 CO2 + 3 CoA (R12049, EC 2.3.1.-). Catalysed by acyl carrier protein: F384_04870, F384_05425, F384_18865, F384_18870, F384_23110.
- Indoleglycerol phosphate <=> Indole. Indoleglycerol phosphate <=> Indole + D-Glyceraldehyde 3-phosphate (R02340, EC 4.2.1.20). Catalysed by tryptophan synthase alpha chain: F384_08090; tryptophan synthase beta chain: F384_08085.
- L-Methionine <=> S-Adenosyl-L-methionine. Orthophosphate + Diphosphate + S-Adenosyl-L-methionine <=> ATP + L-Methionine + H2O (R00177, EC 2.5.1.6). Catalysed by S-adenosylmethionine synthetase: F384_25910.
- Prephenate <=> L-Arogenate. Oxaloacetate + L-Arogenate <=> L-Aspartate + Prephenate (R01731, EC 2.6.1.57). Catalysed by aromatic-amino-acid transaminase: F384_22355.
- L-Ornithine <=> D-Ornithine (R00672, EC 5.1.1.12). Catalysed by ornithine racemase: F384_24510.
- L-Arogenate <=> L-Phenylalanine. L-Arogenate <=> L-Phenylalanine + H2O + CO2 (R00691, EC 4.2.1.51). Catalysed by chorismate mutase / prephenate dehydratase: pheA.
- L-Lysine <=> Cadaverine. L-Lysine <=> Cadaverine + CO2 (R00462, EC 4.1.1.18). Catalysed by lysine decarboxylase: F384_00965.
- L-Glutamate + L-Cysteine => gamma-L-Glutamyl-L-cysteine. ATP + L-Glutamate + L-Cysteine <=> ADP + Orthophosphate + gamma-L-Glutamyl-L-cysteine (R00894, EC 6.3.2.2). Catalysed by glutamate---cysteine ligase: F384_14630.
- trans,trans-Farnesyl diphosphate <=> di-trans,poly-cis-Undecaprenyl diphosphate. trans,trans-Farnesyl diphosphate + 8 Isopentenyl diphosphate <=> di-trans,poly-cis-Undecaprenyl diphosphate + 8 Diphosphate (R06447, EC 2.5.1.31). Catalysed by undecaprenyl diphosphate synthase: F384_00905.
- trans,trans-Farnesyl diphosphate <=> all-trans-Octaprenyl diphosphate. trans,trans-Farnesyl diphosphate + 5 Isopentenyl diphosphate <=> all-trans-Octaprenyl diphosphate + 5 Diphosphate (R09248, EC 2.5.1.90). Catalysed by octaprenyl-diphosphate synthase: F384_17560.
- Acyl-carrier protein + Malonyl-CoA <=> Malonyl-[acyl-carrier protein]. Malonyl-CoA + Acyl-carrier protein <=> CoA + Malonyl-[acyl-carrier protein] (R01626, EC 2.3.1.39). Catalysed by [acyl-carrier-protein] S-malonyltransferase: F384_05415.
- Acetyl-CoA <=> Malonyl-CoA. ATP + Acetyl-CoA + HCO3- <=> ADP + Orthophosphate + Malonyl-CoA (R00742, EC 6.4.1.2). Catalysed by acetyl-CoA carboxylase, biotin carboxylase subunit: F384_17890; acetyl-CoA carboxylase carboxyl transferase subunit alpha: F384_00960; acetyl-CoA carboxylase carboxyl transferase subunit beta: F384_12385; acetyl-CoA carboxylase biotin carboxyl carrier protein: F384_17885.
- Acetate <=> Acetyl-CoA. ATP + Acetate + CoA <=> AMP + Diphosphate + Acetyl-CoA (R00235, EC 6.2.1.1). Catalysed by acetyl-CoA synthetase: F384_22715.
- Propanoyl-CoA + Acetyl-CoA <=> 2-Methylacetoacetyl-CoA. Propanoyl-CoA + Acetyl-CoA <=> CoA + 2-Methylacetoacetyl-CoA (R00927, EC 2.3.1.16). Catalysed by acetyl-CoA acyltransferase: fadI, fadA.
- cis-beta-D-Glucosyl-2-hydroxycinnamate <=> cis-2-Hydroxycinnamate. cis-beta-D-Glucosyl-2-hydroxycinnamate + H2O <=> cis-2-Hydroxycinnamate + D-Glucose (R04998, EC 3.2.1.21). Catalysed by beta-glucosidase: F384_11380; beta-glucosidase: F384_22790.
- Acetaldehyde <=> Acetate. Acetaldehyde + NADP+ + H2O <=> Acetate + NADPH + H+ (R00711, EC 1.2.1.-). Catalysed by aldehyde dehydrogenase: F384_19415.
- Malonyl-CoA <=> Dodecanoyl-[acyl-carrier protein]. Malonyl-CoA + Acetyl-CoA <=> Dodecanoyl-[acyl-carrier protein] (R11671). Catalysed by 3-oxoacyl-[acyl-carrier protein] reductase: fabG (F384_05420), F384_15680, fabG (F384_18925), F384_23115; enoyl-[acyl-carrier protein] reductase I: F384_07950; [acyl-carrier-protein] S-malonyltransferase: F384_05415.
- L-Aspartate <=> Oxaloacetate. L-Aspartate + 2-Oxoglutarate <=> Oxaloacetate + L-Glutamate (R00355, EC 2.6.1.1). Catalysed by aspartate aminotransferase: F384_04460.
- Oxaloacetate <=> Phosphoenolpyruvate. ATP + Oxaloacetate <=> ADP + Phosphoenolpyruvate + CO2 (R00341, EC 4.1.1.49). Catalysed by phosphoenolpyruvate carboxykinase (ATP): F384_18475.
- Phosphoenolpyruvate + Glycerone <=> Pyruvate + Glycerone phosphate (R01012, EC 2.7.1.121). Catalysed by phosphoenolpyruvate---glycerone phosphotransferase subunit DhaK: F384_08470, F384_24730.
- Pyruvate <=> Phosphoenolpyruvate. ATP + Pyruvate + H2O <=> AMP + Phosphoenolpyruvate + Orthophosphate (R00199, EC 2.7.9.2). Catalysed by pyruvate, water dikinase: F384_06130.
- Pyruvate <=> Phosphoenolpyruvate. ATP + Pyruvate <=> ADP + Phosphoenolpyruvate (R00200, EC 2.7.1.40). Catalysed by pyruvate kinase: F384_06260, F384_08955.
- Pyruvate <=> Acetyl-CoA. Pyruvate + CoA + NAD+ <=> Acetyl-CoA + CO2 + NADH + H+ (R00209, EC 1.2.1.104). Catalysed by pyruvate dehydrogenase E1 component: aceE (F384_00575); dihydrolipoyl dehydrogenase: F384_00585; pyruvate dehydrogenase E2 component (dihydrolipoyllysine-residue acetyltransferase): aceF (F384_00580).
- Pyruvate <=> Acetyl-CoA. 2 Reduced ferredoxin + Acetyl-CoA + CO2 + 2 H+ <=> 2 Oxidized ferredoxin + Pyruvate + CoA (R01196, EC 1.2.7.1). Catalysed by pyruvate-ferredoxin/flavodoxin oxidoreductase: F384_07670.
- 4-Coumarate <=> 4-Hydroxystyrene. 4-Coumarate <=> 4-Hydroxystyrene + CO2 (R02952, EC 4.1.1.102). Catalysed by flavin prenyltransferase: F384_12360, F384_14915.
- Sinapyl alcohol <=> Syringyl lignin (R03919, EC 1.11.1.21). Catalysed by catalase-peroxidase: F384_21680.
- L-Tyrosine <=> 3-(4-Hydroxyphenyl)pyruvate. L-Tyrosine + 2-Oxoglutarate <=> 3-(4-Hydroxyphenyl)pyruvate + L-Glutamate (R00734, EC 2.6.1.1, 2.6.1.57, 2.6.1.9). Catalysed by aspartate aminotransferase: F384_04460; histidinol-phosphate aminotransferase: F384_10890; aromatic-amino-acid transaminase: F384_22355.
- Coniferyl alcohol <=> Guaiacyl lignin (R02596, EC 1.11.1.21). Catalysed by catalase-peroxidase: F384_21680.
- 4-Coumaryl alcohol <=> p-Hydroxyphenyl lignin (R04007, EC 1.11.1.21). Catalysed by catalase-peroxidase: F384_21680.
- Dimethylallyl diphosphate <=> tRNA containing 6-isopentenyladenosine. Dimethylallyl diphosphate + tRNA adenine <=> Diphosphate + tRNA containing 6-isopentenyladenosine (R01122, EC 2.5.1.75). Catalysed by tRNA dimethylallyltransferase: miaA (F384_23990).
- Dimethylallyl diphosphate <=> 1-Hydroxy-2-methyl-2-butenyl 4-diphosphate. Dimethylallyl diphosphate + 2 Oxidized ferredoxin + H2O <=> 1-Hydroxy-2-methyl-2-butenyl 4-diphosphate + 2 Reduced ferredoxin + 2 H+ (R08210, EC 1.17.7.4). Catalysed by 4-hydroxy-3-methylbut-2-en-1-yl diphosphate reductase: ispH.
- Menaquinone <=> Menaquinol. Menaquinone + H+ + NADH <=> Menaquinol + NAD+ (R02964, EC 1.6.5.2). Catalysed by NAD(P)H dehydrogenase (quinone): F384_05060; NAD(P)H dehydrogenase (quinone): F384_24180.
- Isochorismate <=> (2S,3S)-2,3-Dihydro-2,3-dihydroxybenzoate. Isochorismate + H2O <=> (2S,3S)-2,3-Dihydro-2,3-dihydroxybenzoate + Pyruvate (R03037, EC 3.3.2.1). Catalysed by bifunctional isochorismate lyase / aryl carrier protein: F384_02630.
- (2S,3S)-2,3-Dihydro-2,3-dihydroxybenzoate <=> 2,3-Dihydroxybenzoate. (2S,3S)-2,3-Dihydro-2,3-dihydroxybenzoate + NAD+ <=> 2,3-Dihydroxybenzoate + NADH + H+ (R01505, EC 1.3.1.28). Catalysed by 2,3-dihydro-2,3-dihydroxybenzoate dehydrogenase: F384_02635.
- 2,3-Dihydroxybenzoate <=> Enterochelin. 6 ATP + 3 2,3-Dihydroxybenzoate + 3 L-Serine <=> Enterochelin + 6 AMP + 6 Diphosphate (R07644, EC 6.3.2.14). Catalysed by bifunctional isochorismate lyase / aryl carrier protein: F384_02630; enterobactin synthetase component D / holo-[acyl-carrier protein] synthase: F384_02565; 2,3-dihydroxybenzoate---[aryl-carrier protein] ligase: entE (F384_02625); L-serine---[L-seryl-carrier protein] ligase: entF (F384_02585).
- Phylloquinol <=> Phylloquinone. Phylloquinone + NADH + H+ <=> Phylloquinol + NAD+ (R03816, EC 1.6.5.2). Catalysed by NAD(P)H dehydrogenase (quinone): F384_05060; NAD(P)H dehydrogenase (quinone): F384_24180.
- Diacetyl <=> (S)-Acetoin. Diacetyl + NADH + H+ <=> (S)-Acetoin + NAD+ (R09078, EC 1.1.1.304). Catalysed by meso-butanediol dehydrogenase / (S,S)-butanediol dehydrogenase / diacetyl reductase: F384_02520.
- L-Valine <=> 3-Methyl-2-oxobutanoic acid. L-Valine + Pyruvate <=> 3-Methyl-2-oxobutanoic acid + L-Alanine (R01215, EC 2.6.1.66). Catalysed by valine--pyruvate aminotransferase: avtA (F384_19375); alanine-synthesizing transaminase: F384_12225.
- 2-Oxoglutarate <=> Succinyl-CoA. 2-Oxoglutarate + CoA + NAD+ <=> Succinyl-CoA + CO2 + NADH + H+ (R08549, EC 1.2.1.105). Catalysed by 2-oxoglutarate dehydrogenase E1 component: F384_03185; dihydrolipoyl dehydrogenase: F384_00585; 2-oxoglutarate dehydrogenase E2 component (dihydrolipoamide succinyltransferase): F384_03190.
- L-Glutamate <=> 2-Oxoglutarate. 2 L-Glutamate + NADP+ <=> L-Glutamine + 2-Oxoglutarate + NADPH + H+ (R00114, EC 1.4.1.13). Catalysed by glutamate synthase (NADPH) large chain: gltB (F384_17685); glutamate synthase (NADPH) small chain: F384_17690.
- L-Glutamate <=> L-Glutamyl 5-phosphate. ATP + L-Glutamate <=> ADP + L-Glutamyl 5-phosphate (R00239, EC 2.7.2.11). Catalysed by glutamate 5-kinase: F384_01245.
- L-Glutamate <=> N-Acetyl-L-glutamate. Acetyl-CoA + L-Glutamate <=> CoA + N-Acetyl-L-glutamate (R00259, EC 2.3.1.1). Catalysed by amino-acid N-acetyltransferase: F384_15275.
- N-Acetyl-L-glutamate <=> N-Acetyl-L-glutamate 5-phosphate. ATP + N-Acetyl-L-glutamate <=> ADP + N-Acetyl-L-glutamate 5-phosphate (R02649, EC 2.7.2.8). Catalysed by acetylglutamate kinase: F384_21755.
- Uroporphyrinogen I <=> Coproporphyrinogen I. Uroporphyrinogen I <=> Coproporphyrinogen I + 4 CO2 (R04972, EC 4.1.1.37). Catalysed by uroporphyrinogen decarboxylase: hemE.
- Heme <=> Heme O. Heme + H2O + trans,trans-Farnesyl diphosphate <=> Heme O + Diphosphate (R07411, EC 2.5.1.141). Catalysed by heme o synthase: F384_01885.
- 3-Phospho-D-glycerate <=> 3-Phospho-D-glyceroyl phosphate. ATP + 3-Phospho-D-glycerate <=> ADP + 3-Phospho-D-glyceroyl phosphate (R01512, EC 2.7.2.3). Catalysed by phosphoglycerate kinase: F384_25975.
- 3-Phospho-D-glycerate <=> 3-Phosphonooxypyruvate. 3-Phospho-D-glycerate + NAD+ <=> 3-Phosphonooxypyruvate + NADH + H+ (R01513, EC 1.1.1.95). Catalysed by D-3-phosphoglycerate dehydrogenase / 2-oxoglutarate reductase: F384_16040.
- L-Serine <=> Pyruvate. L-Serine <=> Pyruvate + Ammonia (R00220, EC 4.3.1.17, 4.3.1.19). Catalysed by L-serine dehydratase: F384_08740, F384_15155, F384_17125; threonine dehydratase: eutB (F384_12900), F384_17145, F384_20500.
- L-Serine <=> O-Phospho-L-serine. O-Phospho-L-serine + H2O <=> L-Serine + Orthophosphate (R00582, EC 3.1.3.3). Catalysed by phosphoserine phosphatase: serB (F384_16070).
- O-Phospho-L-serine <=> 3-Phosphonooxypyruvate. O-Phospho-L-serine + 2-Oxoglutarate <=> 3-Phosphonooxypyruvate + L-Glutamate (R04173, EC 2.6.1.52). Catalysed by phosphoserine aminotransferase: F384_04355.
- L-Cystathionine <=> L-Homocysteine. L-Cystathionine + H2O <=> L-Homocysteine + Ammonia + Pyruvate (R01286, EC 4.4.1.13). Catalysed by cysteine-S-conjugate beta-lyase: F384_16330, F384_25185; cysteine-S-conjugate beta-lyase: F384_06605, F384_08435.
- L-Homocysteine <=> L-Methionine. 5-Methyltetrahydrofolate + L-Homocysteine <=> Tetrahydrofolate + L-Methionine (R00946, EC 2.1.1.13). Catalysed by 5-methyltetrahydrofolate--homocysteine methyltransferase: metH (F384_22095).
- 2-(2'-Methylthio)ethylmalic acid <=> 3-(2'-Methylthio)ethylmalic acid (R08620, EC 4.2.1.170). Catalysed by 3-isopropylmalate/(R)-2-methylmalate dehydratase large subunit: F384_00375.
- 2-Oxo-5-methylthiopentanoic acid <=> Homomethionine. 2-Oxo-5-methylthiopentanoic acid + L-Amino acid <=> Homomethionine + 2-Oxo acid (R08622, EC 2.6.1.-). Catalysed by branched-chain amino acid aminotransferase: F384_20490.
- L-Homocysteine <=> L-Methionine. 5-Methyltetrahydropteroyltri-L-glutamate + L-Homocysteine <=> Tetrahydropteroyltri-L-glutamate + L-Methionine (R04405, EC 2.1.1.14). Catalysed by 5-methyltetrahydropteroyltriglutamate--homocysteine methyltransferase: F384_20755.
- D-Glycerate <=> 2-Phospho-D-glycerate. D-Glycerate + ATP <=> 2-Phospho-D-glycerate + ADP (R08572, EC 2.7.1.165). Catalysed by glycerate 2-kinase: F384_15100, F384_17170.
- 2-Phospho-D-glycerate <=> Phosphoenolpyruvate. 2-Phospho-D-glycerate <=> Phosphoenolpyruvate + H2O (R00658, EC 4.2.1.11). Catalysed by enolase 1/2/3: eno (F384_15070), F384_26770.
- 2-Phospho-D-glycerate <=> 3-Phospho-D-glycerate (R01518, EC 5.4.2.11, 5.4.2.12). Catalysed by 2,3-bisphosphoglycerate-dependent phosphoglycerate mutase: gpmA (F384_03415), gpmA (F384_26765); 2,3-bisphosphoglycerate-independent phosphoglycerate mutase: F384_19525; 2,3-bisphosphoglycerate-dependent phosphoglycerate mutase: F384_26060.
- Ammonia <=> Carbamoyl phosphate. ATP + Ammonia + HCO3- <=> ADP + Carbamoyl phosphate + H2O (R00150, EC 2.7.2.2). Catalysed by carbamate kinase: F384_12825, F384_15495, F384_15860, F384_24520, F384_25995.
- Ammonia <=> L-Glutamine. L-Glutamine + H2O <=> L-Glutamate + Ammonia (R00256, EC 3.5.1.2, 6.3.5.5). Catalysed by glutaminase: F384_06965; carbamoyl-phosphate synthase large subunit: carB; carbamoyl-phosphate synthase small subunit: F384_00170.
- L-Proline <=> (S)-1-Pyrroline-5-carboxylate. L-Proline + NAD+ <=> (S)-1-Pyrroline-5-carboxylate + NADH + H+ (R01248, EC 1.5.1.2). Catalysed by pyrroline-5-carboxylate reductase: F384_01605.
- L-Proline <=> (S)-1-Pyrroline-5-carboxylate. L-Proline + NADP+ <=> (S)-1-Pyrroline-5-carboxylate + NADPH + H+ (R01251, EC 1.5.1.2). Catalysed by pyrroline-5-carboxylate reductase: F384_01605.
- L-Proline <=> (S)-1-Pyrroline-5-carboxylate. L-Proline + Quinone <=> (S)-1-Pyrroline-5-carboxylate + Hydroquinone (R01253, EC 1.5.5.2). Catalysed by RHH-type transcriptional regulator, proline utilization regulon repressor / proline dehydrogenase / delta 1-pyrroline-5-carboxylate dehydrogenase: putA (F384_05080).
- ATP + Glycerol <=> ADP + sn-Glycerol 3-phosphate (R00847, EC 2.7.1.30). Catalysed by glycerol kinase: F384_02545, glpK (F384_21560).
- Links Glycerol and Glycerone. Glycerol + NAD+ <=> Glycerone + NADH + H+ (R01034, EC 1.1.1.6). Catalysed by glycerol dehydrogenase: gldA (F384_18610), gldA (F384_21690).
- ATP + Glycerone <=> ADP + Glycerone phosphate (R01011, EC 2.7.1.29). Catalysed by triose/dihydroxyacetone kinase / FAD-AMP lyase (cyclizing): F384_24715.
- Phosphatidate <=> CDP-diacylglycerol. CDP-diacylglycerol + H2O <=> CMP + Phosphatidate (R01797, EC 3.6.1.26). Catalysed by CDP-diacylglycerol pyrophosphatase: F384_21500.
- CDP-diacylglycerol <=> Phosphatidylserine. CDP-diacylglycerol + L-Serine <=> CMP + Phosphatidylserine (R01800, EC 2.7.8.8). Catalysed by CDP-diacylglycerol---serine O-phosphatidyltransferase: pssA (F384_14185).
- Phosphatidylserine <=> Phosphatidylethanolamine. Phosphatidylserine <=> Phosphatidylethanolamine + CO2 (R02055, EC 4.1.1.65). Catalysed by phosphatidylserine decarboxylase: psd (F384_23935).
- Phosphatidate <=> CDP-diacylglycerol. CTP + Phosphatidate <=> Diphosphate + CDP-diacylglycerol (R01799, EC 2.7.7.41). Catalysed by phosphatidate cytidylyltransferase: cdsA (F384_00910).
- Phosphatidate <=> 1-Acyl-sn-glycerol 3-phosphate. Phosphatidate + CoA <=> 1-Acyl-sn-glycerol 3-phosphate + Acyl-CoA (R02241, EC 2.3.1.51). Catalysed by 1-acyl-sn-glycerol-3-phosphate acyltransferase: F384_25145.
- 1,2-Diacyl-sn-glycerol <=> Phosphatidate. ATP + 1,2-Diacyl-sn-glycerol <=> ADP + Phosphatidate (R02240, EC 2.7.1.107). Catalysed by diacylglycerol kinase (ATP): F384_22295.
- Phosphatidylcholine <=> (9Z,12Z,15Z)-Octadecatrienoic acid. Phosphatidylcholine + H2O <=> 1-Acyl-sn-glycero-3-phosphocholine + (9Z,12Z,15Z)-Octadecatrienoic acid (R07859, EC 3.1.1.4). Catalysed by phospholipase A1/A2: F384_20715.
- Phosphatidylcholine <=> (9Z,12Z,15Z)-Octadecatrienoic acid. Phosphatidylcholine + H2O <=> 2-Acyl-sn-glycero-3-phosphocholine + (9Z,12Z,15Z)-Octadecatrienoic acid (R07860, EC 3.1.1.32). Catalysed by phospholipase A1/A2: F384_20715.
- ADP <=> ATP. ATP + NDP <=> ADP + Nucleoside triphosphate (R00331, EC 2.7.4.6). Catalysed by nucleoside-diphosphate kinase: F384_13845.
- L-Glutamate 5-semialdehyde <=> L-Glutamyl 5-phosphate. L-Glutamate 5-semialdehyde + Orthophosphate + NADP+ <=> L-Glutamyl 5-phosphate + NADPH + H+ (R03313, EC 1.2.1.41). Catalysed by glutamate-5-semialdehyde dehydrogenase: F384_01250.

This pathway is Biosynthesis of secondary metabolites - Citrobacter amalonaticus Y19.
KEGG pathway cama01110
